2-Oxocarboxylic acid metabolism - Bacillus anthracis A16
KEGG pathway bant01210
Organism: Bacillus anthracis A16 (Prokaryotes > Bacteria > Bacilli > Bacillus)
Projected from a reference pathway through KEGG orthologs, so not all of it need apply to this organism.
Only part of this genome's gene assignments is listed here.
Class: Pathway map

Citrate cycle, first carbon oxidation, oxaloacetate => 2-oxoglutarate (module M00010, complete in this genome):
1. Oxaloacetate + Acetyl-CoA => Citrate. Citrate + CoA <=> Acetyl-CoA + H2O + Oxaloacetate (R00351, EC 2.3.3.1, 2.3.3.5). Catalysed by citrate synthase: A16_23820; 2-methylcitrate synthase: A16_48310.
2. Citrate => Isocitrate. Citrate <=> cis-Aconitate + H2O (R01325, EC 4.2.1.3). Catalysed by aconitate hydratase A / 2-methylisocitrate dehydratase: A16_36830. Then: Isocitrate <=> cis-Aconitate + H2O (R01900, EC 4.2.1.3). Catalysed by aconitate hydratase A / 2-methylisocitrate dehydratase: A16_36830. Alternatively: Citrate <=> Isocitrate (R01324, EC 4.2.1.3). Catalysed by aconitate hydratase A / 2-methylisocitrate dehydratase: A16_36830.
3. Isocitrate => 2-Oxoglutarate. Isocitrate + NADP+ <=> Oxalosuccinate + NADPH + H+ (R01899, EC 1.1.1.42). Catalysed by isocitrate dehydrogenase: A16_48300. Then: Oxalosuccinate <=> 2-Oxoglutarate + CO2 (R00268, EC 1.1.1.42). Catalysed by isocitrate dehydrogenase: A16_48300. Alternatively: Isocitrate + NADP+ <=> 2-Oxoglutarate + CO2 + NADPH + H+ (R00267, EC 1.1.1.42). Catalysed by isocitrate dehydrogenase: A16_48300.

Valine/isoleucine biosynthesis, pyruvate => valine / 2-oxobutanoate => isoleucine (module M00019, complete in this genome):
1. Pyruvate => (S)-2-Acetolactate. (S)-2-Acetolactate + CO2 <=> 2 Pyruvate (R00226, EC 2.2.1.6). Catalysed by acetolactate synthase I/II/III large subunit: A16_09470, A16_14620, A16_18880; acetolactate synthase I/III small subunit: A16_14630, A16_18890.
2. (S)-2-Acetolactate => 3-Hydroxy-3-methyl-2-oxobutanoic acid. Reaction R05071.
3. 3-Hydroxy-3-methyl-2-oxobutanoic acid => (R)-2,3-Dihydroxy-3-methylbutanoate. Reaction R04440.
4. (R)-2,3-Dihydroxy-3-methylbutanoate => 3-Methyl-2-oxobutanoic acid. (R)-2,3-Dihydroxy-3-methylbutanoate <=> 3-Methyl-2-oxobutanoic acid + H2O (R04441, EC 4.2.1.9). Catalysed by dihydroxy-acid dehydratase: A16_18910.
5. 3-Methyl-2-oxobutanoic acid <=> L-Valine. L-Valine + 2-Oxoglutarate <=> 3-Methyl-2-oxobutanoic acid + L-Glutamate (R01214, EC 2.6.1.42). Catalysed by branched-chain amino acid aminotransferase: A16_14610, A16_18870.
6. New starting compound: 2-Oxobutanoate => (S)-2-Aceto-2-hydroxybutanoate. Pyruvate + 2-Oxobutanoate <=> (S)-2-Aceto-2-hydroxybutanoate + CO2 (R08648, EC 2.2.1.6). Catalysed by acetolactate synthase I/II/III large subunit: A16_09470, A16_14620, A16_18880; acetolactate synthase I/III small subunit: A16_14630, A16_18890.
7. (S)-2-Aceto-2-hydroxybutanoate => (R)-3-Hydroxy-3-methyl-2-oxopentanoate. Reaction R05069.
8. (R)-3-Hydroxy-3-methyl-2-oxopentanoate => (R)-2,3-Dihydroxy-3-methylpentanoate. Reaction R05068.
9. (R)-2,3-Dihydroxy-3-methylpentanoate => (S)-3-Methyl-2-oxopentanoic acid. (R)-2,3-Dihydroxy-3-methylpentanoate <=> (S)-3-Methyl-2-oxopentanoic acid + H2O (R05070, EC 4.2.1.9). Catalysed by dihydroxy-acid dehydratase: A16_18910.
10. (S)-3-Methyl-2-oxopentanoic acid <=> L-Isoleucine. L-Isoleucine + 2-Oxoglutarate <=> (S)-3-Methyl-2-oxopentanoic acid + L-Glutamate (R02199, EC 2.6.1.42). Catalysed by branched-chain amino acid aminotransferase: A16_14610, A16_18870.

Ornithine biosynthesis, glutamate => ornithine (module M00028, complete in this genome):
1. L-Glutamate => N-Acetyl-L-glutamate. Acetyl-CoA + L-Glutamate <=> CoA + N-Acetyl-L-glutamate (R00259, EC 2.3.1.1). Catalysed by amino-acid N-acetyltransferase: A16_09150; glutamate N-acetyltransferase / amino-acid N-acetyltransferase: A16_43530.
2. N-Acetyl-L-glutamate => N-Acetyl-L-glutamate 5-phosphate. ATP + N-Acetyl-L-glutamate <=> ADP + N-Acetyl-L-glutamate 5-phosphate (R02649, EC 2.7.2.8). Catalysed by acetylglutamate kinase: A16_43520.
3. N-Acetyl-L-glutamate 5-phosphate => N-Acetyl-L-glutamate 5-semialdehyde. N-Acetyl-L-glutamate 5-semialdehyde + Orthophosphate + NADP+ <=> N-Acetyl-L-glutamate 5-phosphate + NADPH + H+ (R03443, EC 1.2.1.38). Catalysed by N-acetyl-gamma-glutamyl-phosphate reductase: A16_43540.
4. N-Acetyl-L-glutamate 5-semialdehyde => N-Acetylornithine. N-Acetylornithine + 2-Oxoglutarate <=> N-Acetyl-L-glutamate 5-semialdehyde + L-Glutamate (R02283, EC 2.6.1.11). Catalysed by acetylornithine/N-succinyldiaminopimelate aminotransferase: A16_30550, A16_43510.
5. N-Acetylornithine => L-Ornithine. N-Acetylornithine + H2O <=> Acetate + L-Ornithine (R00669, EC 3.5.1.16). Catalysed by acetylornithine deacetylase: A16_23350. Alternatively: N-Acetylornithine + L-Glutamate <=> L-Ornithine + N-Acetyl-L-glutamate (R02282, EC 2.3.1.35). Catalysed by glutamate N-acetyltransferase / amino-acid N-acetyltransferase: A16_43530.

Leucine biosynthesis, 2-oxoisovalerate => 2-oxoisocaproate (module M00432, complete in this genome):
1. 3-Methyl-2-oxobutanoic acid + Acetyl-CoA => alpha-Isopropylmalate. alpha-Isopropylmalate + CoA <=> Acetyl-CoA + 3-Methyl-2-oxobutanoic acid + H2O (R01213, EC 2.3.3.13). Catalysed by 2-isopropylmalate synthase: A16_14650.
2. alpha-Isopropylmalate => (2R,3S)-3-Isopropylmalate. alpha-Isopropylmalate <=> 2-Isopropylmaleate + H2O (R03968, EC 4.2.1.33). Catalysed by 3-isopropylmalate/(R)-2-methylmalate dehydratase large subunit: A16_14670; 3-isopropylmalate/(R)-2-methylmalate dehydratase small subunit: A16_14680. Then: (2R,3S)-3-Isopropylmalate <=> 2-Isopropylmaleate + H2O (R04001, EC 4.2.1.33). Catalysed by 3-isopropylmalate/(R)-2-methylmalate dehydratase large subunit: A16_14670; 3-isopropylmalate/(R)-2-methylmalate dehydratase small subunit: A16_14680.
3. (2R,3S)-3-Isopropylmalate => 4-Methyl-2-oxopentanoate. (2R,3S)-3-Isopropylmalate + NAD+ <=> (2S)-2-Isopropyl-3-oxosuccinate + NADH + H+ (R04426, EC 1.1.1.85). Catalysed by 3-isopropylmalate dehydrogenase: A16_14660. Then: 4-Methyl-2-oxopentanoate + CO2 <=> (2S)-2-Isopropyl-3-oxosuccinate (R01652). Non-enzymatic.

Ectoine biosynthesis, aspartate => ectoine (module M00033, partly present):
1. L-Aspartate => 4-Phospho-L-aspartate. ATP + L-Aspartate <=> ADP + 4-Phospho-L-aspartate (R00480, EC 2.7.2.4). Catalysed by aspartate kinase: A16_18500, A16_39440.
2. 4-Phospho-L-aspartate => L-Aspartate 4-semialdehyde. L-Aspartate 4-semialdehyde + Orthophosphate + NADP+ <=> 4-Phospho-L-aspartate + NADPH + H+ (R02291, EC 1.2.1.11). Catalysed by aspartate-semialdehyde dehydrogenase: A16_24680, A16_39450.
3. L-Aspartate 4-semialdehyde => L-2,4-Diaminobutanoate. L-Glutamate + L-Aspartate 4-semialdehyde <=> 2-Oxoglutarate + L-2,4-Diaminobutanoate (R06977, EC 2.6.1.76). Catalysed by diaminobutyrate-2-oxoglutarate transaminase: A16_33270.
4. L-2,4-Diaminobutanoate => N(gamma)-Acetyldiaminobutyrate. Reaction R06978.
5. N(gamma)-Acetyldiaminobutyrate => Ectoine. Reaction R06979.

Isoleucine biosynthesis, pyruvate => 2-oxobutanoate (module M00535, partly present):
1. Pyruvate => (R)-2-Methylmalate. Reaction R07399.
2. (R)-2-Methylmalate => 2-Methylmaleate. (R)-2-Methylmalate <=> 2-Methylmaleate + H2O (R03896, EC 4.2.1.35). Catalysed by 3-isopropylmalate/(R)-2-methylmalate dehydratase large subunit: A16_14670; 3-isopropylmalate/(R)-2-methylmalate dehydratase small subunit: A16_14680.
3. 2-Methylmaleate => D-erythro-3-Methylmalate. 2-Methylmaleate + H2O <=> D-erythro-3-Methylmalate (R03898, EC 4.2.1.35). Catalysed by 3-isopropylmalate/(R)-2-methylmalate dehydratase large subunit: A16_14670; 3-isopropylmalate/(R)-2-methylmalate dehydratase small subunit: A16_14680.
4. D-erythro-3-Methylmalate => 2-Oxobutanoate. 2-Oxobutanoate + CO2 + NADH + H+ <=> D-erythro-3-Methylmalate + NAD+ (R00994, EC 1.1.1.85). Catalysed by 3-isopropylmalate dehydrogenase: A16_14660.

Further reactions:
  Links 2-Oxoglutarate + L-Phenylalanine and L-Glutamate + Phenylpyruvate. L-Phenylalanine + 2-Oxoglutarate <=> Phenylpyruvate + L-Glutamate (R00694, EC 2.6.1.1). Catalysed by aspartate aminotransferase: A16_16100.
  Links 2-Oxoglutarate + L-Tyrosine and L-Glutamate + 3-(4-Hydroxyphenyl)pyruvate. L-Tyrosine + 2-Oxoglutarate <=> 3-(4-Hydroxyphenyl)pyruvate + L-Glutamate (R00734, EC 2.6.1.1). Catalysed by aspartate aminotransferase: A16_16100.
  2-Oxoglutarate => Succinyl-CoA. 2 Reduced ferredoxin + Succinyl-CoA + CO2 + 2 H+ <=> 2 Oxidized ferredoxin + 2-Oxoglutarate + CoA (R01197, EC 1.2.7.11, 1.2.7.3). Catalysed by 2-oxoglutarate/2-oxoacid ferredoxin oxidoreductase subunit alpha: A16_39180; 2-oxoglutarate/2-oxoacid ferredoxin oxidoreductase subunit beta: A16_39170.
  2-Oxoglutarate => Succinyl-CoA. 2-Oxoglutarate + CoA + NAD+ <=> Succinyl-CoA + CO2 + NADH + H+ (R08549, EC 1.2.1.105). Catalysed by 2-oxoglutarate dehydrogenase E1 component: A16_13190; dihydrolipoyl dehydrogenase: A16_28080, A16_41830, A16_43820; 2-oxoglutarate dehydrogenase E2 component (dihydrolipoamide succinyltransferase): A16_13180.
  2-Oxoadipate => Glutaryl-CoA. 2-Oxoadipate + CoA + NAD+ <=> Glutaryl-CoA + CO2 + NADH + H+ (R01933, EC 1.2.1.-). Catalysed by dihydrolipoyl dehydrogenase: A16_28080, A16_41830, A16_43820; 2-oxoglutarate dehydrogenase E2 component (dihydrolipoamide succinyltransferase): A16_13180.
  Pyruvate => Acetyl-CoA. Pyruvate + CoA + NAD+ <=> Acetyl-CoA + CO2 + NADH + H+ (R00209, EC 1.2.1.104). Catalysed by pyruvate dehydrogenase E1 component subunit alpha: A16_41860; pyruvate dehydrogenase E1 component subunit beta: A16_41850; dihydrolipoyl dehydrogenase: A16_28080, A16_41830, A16_43820; pyruvate dehydrogenase E2 component (dihydrolipoyllysine-residue acetyltransferase): A16_28090, A16_41840.
  Pyruvate => Acetyl-CoA. 2 Reduced ferredoxin + Acetyl-CoA + CO2 + 2 H+ <=> 2 Oxidized ferredoxin + Pyruvate + CoA (R01196, EC 1.2.7.11). Catalysed by 2-oxoglutarate/2-oxoacid ferredoxin oxidoreductase subunit alpha: A16_39180; 2-oxoglutarate/2-oxoacid ferredoxin oxidoreductase subunit beta: A16_39170.
  (S)-2-Acetolactate => (R)-Acetoin. (S)-2-Acetolactate <=> (R)-Acetoin + CO2 (R02948, EC 4.1.1.5). Catalysed by acetolactate decarboxylase: A16_09480.
  3-Methyl-2-oxobutanoic acid => 2-Methylpropanoyl-CoA. 3-Methyl-2-oxobutanoic acid + CoA + NAD+ <=> 2-Methylpropanoyl-CoA + CO2 + NADH + H+ (R01210, EC 1.2.1.25). Catalysed by 2-oxoisovalerate dehydrogenase E1 component subunit alpha: A16_43810; 2-oxoisovalerate dehydrogenase E1 component subunit beta: A16_43800; dihydrolipoyl dehydrogenase: A16_28080, A16_41830, A16_43820; 2-oxoisovalerate dehydrogenase E2 component (dihydrolipoyl transacylase): A16_43790.
  2-Oxobutanoate <=> (S)-2-Aminobutanoate. (S)-2-Aminobutanoate + 2-Oxoglutarate <=> 2-Oxobutanoate + L-Glutamate (R10991, EC 2.6.1.42). Catalysed by branched-chain amino acid aminotransferase: A16_14610, A16_18870.
  (S)-3-Methyl-2-oxopentanoic acid => (S)-2-Methylbutanoyl-CoA. (S)-3-Methyl-2-oxopentanoic acid + CoA + NAD+ <=> (S)-2-Methylbutanoyl-CoA + CO2 + NADH + H+ (R03171, EC 1.2.1.25). Catalysed by 2-oxoisovalerate dehydrogenase E1 component subunit alpha: A16_43810; 2-oxoisovalerate dehydrogenase E1 component subunit beta: A16_43800; dihydrolipoyl dehydrogenase: A16_28080, A16_41830, A16_43820; 2-oxoisovalerate dehydrogenase E2 component (dihydrolipoyl transacylase): A16_43790.
  Oxaloacetate <=> L-Aspartate. L-Aspartate + 2-Oxoglutarate <=> Oxaloacetate + L-Glutamate (R00355, EC 2.6.1.1). Catalysed by aspartate aminotransferase: A16_16100.
  alpha-Isopropylmalate => (2R,3S)-3-Isopropylmalate. (2R,3S)-3-Isopropylmalate <=> alpha-Isopropylmalate (R10170, EC 4.2.1.33). Catalysed by 3-isopropylmalate/(R)-2-methylmalate dehydratase large subunit: A16_14670; 3-isopropylmalate/(R)-2-methylmalate dehydratase small subunit: A16_14680.
  (2R,3S)-3-Isopropylmalate => 4-Methyl-2-oxopentanoate. (2R,3S)-3-Isopropylmalate + NAD+ <=> 4-Methyl-2-oxopentanoate + CO2 + NADH + H+ (R10052, EC 1.1.1.85). Catalysed by 3-isopropylmalate dehydrogenase: A16_14660.
  4-Methyl-2-oxopentanoate <=> L-Leucine. L-Leucine + 2-Oxoglutarate <=> 4-Methyl-2-oxopentanoate + L-Glutamate (R01090, EC 2.6.1.42). Catalysed by branched-chain amino acid aminotransferase: A16_14610, A16_18870.
  4-Methyl-2-oxopentanoate => 3-Methylbutanoyl-CoA. 4-Methyl-2-oxopentanoate + CoA + NAD+ <=> 3-Methylbutanoyl-CoA + CO2 + NADH + H+ (R01651, EC 1.2.1.25). Catalysed by 2-oxoisovalerate dehydrogenase E1 component subunit alpha: A16_43810; 2-oxoisovalerate dehydrogenase E1 component subunit beta: A16_43800; dihydrolipoyl dehydrogenase: A16_28080, A16_41830, A16_43820; 2-oxoisovalerate dehydrogenase E2 component (dihydrolipoyl transacylase): A16_43790.
  2-(2'-Methylthio)ethylmalic acid <=> 3-(2'-Methylthio)ethylmalic acid (R08620, EC 4.2.1.170). Catalysed by 3-isopropylmalate/(R)-2-methylmalate dehydratase large subunit: A16_14670.
  Links 2-Oxo-5-methylthiopentanoic acid and Homomethionine. 2-Oxo-5-methylthiopentanoic acid + L-Amino acid <=> Homomethionine + 2-Oxo acid (R08622, EC 2.6.1.-). Catalysed by branched-chain amino acid aminotransferase: A16_14610, A16_18870.
  2-(3'-Methylthio)propylmalic acid <=> 3-(3'-Methylthio)propylmalic acid (R08624, EC 4.2.1.170). Catalysed by 3-isopropylmalate/(R)-2-methylmalate dehydratase large subunit: A16_14670.
  Links 2-Oxo-6-methylthiohexanoic acid and Dihomomethionine. 2-Oxo-6-methylthiohexanoic acid + L-Amino acid <=> Dihomomethionine + 2-Oxo acid (R08626, EC 2.6.1.-). Catalysed by branched-chain amino acid aminotransferase: A16_14610, A16_18870.
  2-(4'-Methylthio)butylmalic acid <=> 3-(4'-Methylthio)butylmalic acid (R08628, EC 4.2.1.170). Catalysed by 3-isopropylmalate/(R)-2-methylmalate dehydratase large subunit: A16_14670.
  2-(5'-Methylthio)pentylmalic acid <=> 3-(5'-Methylthio)pentylmalic acid (R08634, EC 4.2.1.170). Catalysed by 3-isopropylmalate/(R)-2-methylmalate dehydratase large subunit: A16_14670.
  2-(6'-Methylthio)hexylmalic acid <=> 3-(6'-Methylthio)hexylmalic acid (R08641, EC 4.2.1.170). Catalysed by 3-isopropylmalate/(R)-2-methylmalate dehydratase large subunit: A16_14670.
  2-(7'-Methylthio)heptylmalic acid <=> 3-(7'-Methylthio)heptylmalic acid (R08645, EC 4.2.1.170). Catalysed by 3-isopropylmalate/(R)-2-methylmalate dehydratase large subunit: A16_14670.

Modules complete in this genome:
  Valine/isoleucine biosynthesis, pyruvate => valine / 2-oxobutanoate => isoleucine (M00019)
  Ornithine biosynthesis, glutamate => ornithine (M00028)
  Citrate cycle, first carbon oxidation, oxaloacetate => 2-oxoglutarate (M00010)
  Citrate cycle, second carbon oxidation, 2-oxoglutarate => oxaloacetate (M00011)
  Leucine biosynthesis, 2-oxoisovalerate => 2-oxoisocaproate (M00432)
  Pyruvate oxidation, pyruvate => acetyl-CoA (M00307)
